bin_26_metaspades (gzampieri/coco_paper): Citric Acid Cycle
Organism: an organism or community that the file does not name
8 reactions and 9 genes.
The model file names no subsystems; reactions are grouped by the subsystem or pathway that their identifiers have in BiGG, VMH, KEGG or MetaCyc, so a group may be only a fragment of its pathway.

- Citrate <-> Isocitrate in the cytosol. Aconitase (EC 4.2.1.3), no gene assigned.
- CoA + S Succinyldihydrolipoamide -> Succinyl-CoA + Dihydrolipoamide in the cytosol. Oxoglutarate dehydrogenase (dihydrolipoamide S-succinyltransferase) (EC 2.3.1.61), encoded by bin_26_metaspades__2_170.
- ATP + CoA + Succinate <-> ADP + Phosphate + Succinyl-CoA in the cytosol. Succinyl-CoA synthetase (ADP-forming) (EC 6.2.1.5), encoded by bin_26_metaspades__6_23 or bin_26_metaspades__6_54.
- 2-Oxoglutarate + CoA + NAD+ -> CO2 + NADH + Succinyl-CoA in the cytosol. 2-Oxogluterate dehydrogenase (EC 2.3.1.61), encoded by bin_26_metaspades__2_170 or (bin_26_metaspades__2_170 and bin_26_metaspades__2_171).
- Fumarate + Menaquinol 8 -> Menaquinone 8 + Succinate in the cytosol. Fumarate reductase, encoded by bin_26_metaspades__1_220.
- Fumarate + H2O <-> L-Malate in the cytosol. Fumarase (EC 4.2.1.2), encoded by bin_26_metaspades__3_101 and bin_26_metaspades__3_102.
- L-Malate + NAD+ <-> H+ + NADH + Oxaloacetate in the cytosol. Malate dehydrogenase (EC 1.1.1.37), encoded by bin_26_metaspades__38_7.
- 2-Oxoglutarate + CoA + Ferredoxin (oxidized form 4:2) -> CO2 + H+ + Succinyl-CoA + Ferredoxin (reduced form 4:2) in the cytosol. Ferredoxin oxidoreductase, encoded by bin_26_metaspades__1_131.